Pathway: Biosynthesis of cofactors - Micrococcus lylae
KEGG pathway mly01240
Organism: Micrococcus lylae (Prokaryotes > Bacteria > Actinomycetota > Micrococcus)
The steps and any description are KEGG's general ones. This genome's genes are matched to them by orthology.
Only part of this genome's gene assignments is listed here.
Class: Pathway map

Tetrahydrofolate biosynthesis, GTP => THF (module M00126, complete in this genome):
1. GTP => Formamidopyrimidine nucleoside triphosphate. GTP + H2O <=> Formamidopyrimidine nucleoside triphosphate (R00428, EC 3.5.4.16). Catalysed by GTP cyclohydrolase IA: folE (CJ228_009935).
2. Formamidopyrimidine nucleoside triphosphate => 2,5-Diaminopyrimidine nucleoside triphosphate. Formamidopyrimidine nucleoside triphosphate + H2O <=> 2,5-Diaminopyrimidine nucleoside triphosphate + Formate (R05046, EC 3.5.4.16). Catalysed by GTP cyclohydrolase IA: folE.
3. 2,5-Diaminopyrimidine nucleoside triphosphate <=> 2,5-Diamino-6-(5'-triphosphoryl-3',4'-trihydroxy-2'-oxopentyl)-amino-4-oxopyrimidine (R05048, EC 3.5.4.16). Catalysed by GTP cyclohydrolase IA: folE.
4. 2,5-Diamino-6-(5'-triphosphoryl-3',4'-trihydroxy-2'-oxopentyl)-amino-4-oxopyrimidine => 7,8-Dihydroneopterin 3'-triphosphate. 7,8-Dihydroneopterin 3'-triphosphate + H2O <=> 2,5-Diamino-6-(5'-triphosphoryl-3',4'-trihydroxy-2'-oxopentyl)-amino-4-oxopyrimidine (R04639, EC 3.5.4.16). Catalysed by GTP cyclohydrolase IA: folE.
5. 7,8-Dihydroneopterin 3'-triphosphate => Dihydroneopterin phosphate. Reaction R04638.
6. Dihydroneopterin phosphate => 7,8-Dihydroneopterin. Reaction R04621.
- Alternative to steps 5-6: 7,8-Dihydroneopterin 3'-triphosphate => 7,8-Dihydroneopterin. 7,8-Dihydroneopterin 3'-triphosphate + 3 H2O <=> 7,8-Dihydroneopterin + 3 Orthophosphate (R04620, EC 3.1.3.1). Catalysed by alkaline phosphatase D: CJ228_009160.
7. 7,8-Dihydroneopterin => 6-(Hydroxymethyl)-7,8-dihydropterin. 7,8-Dihydroneopterin <=> Glycolaldehyde + 6-(Hydroxymethyl)-7,8-dihydropterin (R03504, EC 4.1.2.25). Catalysed by 7,8-dihydroneopterin aldolase/epimerase/oxygenase: folB (CJ228_009950).
8. 6-(Hydroxymethyl)-7,8-dihydropterin => 6-Hydroxymethyl-7,8-dihydropterin diphosphate. ATP + 6-(Hydroxymethyl)-7,8-dihydropterin <=> AMP + 6-Hydroxymethyl-7,8-dihydropterin diphosphate (R03503, EC 2.7.6.3). Catalysed by 2-amino-4-hydroxy-6-hydroxymethyldihydropteridine diphosphokinase: folK (CJ228_009955).
9. From the product of step 7: 6-(Hydroxymethyl)-7,8-dihydropterin => Dihydropteroate. 6-(Hydroxymethyl)-7,8-dihydropterin + 4-Aminobenzoate <=> Dihydropteroate + H2O (R03066, EC 2.5.1.15). Catalysed by dihydropteroate synthase: folP (CJ228_005125), folP (CJ228_009945).
10. From the product of step 8: 6-Hydroxymethyl-7,8-dihydropterin diphosphate => Dihydropteroate. 6-Hydroxymethyl-7,8-dihydropterin diphosphate + 4-Aminobenzoate <=> Diphosphate + Dihydropteroate (R03067, EC 2.5.1.15). Catalysed by dihydropteroate synthase: folP.
11. Dihydropteroate => Dihydrofolate. ATP + Dihydropteroate + L-Glutamate <=> ADP + Orthophosphate + Dihydrofolate (R02237, EC 6.3.2.12, 6.3.2.17). Catalysed by dihydrofolate synthase / folylpolyglutamate synthase: CJ228_002820.
12. Dihydrofolate <=> Tetrahydrofolate. Tetrahydrofolate + NAD+ <=> Dihydrofolate + NADH + H+ (R00936, EC 1.5.1.3). Catalysed by dihydrofolate reductase: CJ228_006355. Alternatively: Tetrahydrofolate + NADP+ <=> Dihydrofolate + NADPH + H+ (R00939, EC 1.5.1.3). Catalysed by dihydrofolate reductase: CJ228_006355.

Pyrimidine ribonucleotide biosynthesis, UMP => UDP/UTP,CDP/CTP (module M00052, complete in this genome):
1. UMP <=> UDP. ATP + UMP <=> ADP + UDP (R00158, EC 2.7.4.22). Catalysed by uridylate kinase: pyrH (CJ228_001155).
2. UDP <=> UTP. ATP + UDP <=> ADP + UTP (R00156, EC 2.7.4.6). Catalysed by nucleoside-diphosphate kinase: ndk (CJ228_002830).
3. UTP => CTP. ATP + UTP + Ammonia <=> ADP + Orthophosphate + CTP (R00571, EC 6.3.4.2). Catalysed by CTP synthase: CJ228_004815. Alternatively: ATP + UTP + L-Glutamine + H2O <=> ADP + Orthophosphate + CTP + L-Glutamate (R00573, EC 6.3.4.2). Catalysed by CTP synthase: CJ228_004815.
4. CTP <=> CDP. ATP + CDP <=> ADP + CTP (R00570, EC 2.7.4.6). Catalysed by nucleoside-diphosphate kinase: ndk.

Coenzyme A biosynthesis, pantothenate => CoA (module M00120, complete in this genome):
1. Pantothenate => D-4'-Phosphopantothenate. ATP + Pantothenate <=> ADP + D-4'-Phosphopantothenate (R03018, EC 2.7.1.33). Catalysed by type I pantothenate kinase: coaA (CJ228_005985).
2. D-4'-Phosphopantothenate => (R)-4'-Phosphopantothenoyl-L-cysteine. CTP + D-4'-Phosphopantothenate + L-Cysteine <=> CMP + Diphosphate + (R)-4'-Phosphopantothenoyl-L-cysteine (R04231, EC 6.3.2.5). Catalysed by phosphopantothenoylcysteine decarboxylase / phosphopantothenate---cysteine ligase: CJ228_004000.
3. (R)-4'-Phosphopantothenoyl-L-cysteine => Pantetheine 4'-phosphate. (R)-4'-Phosphopantothenoyl-L-cysteine <=> Pantetheine 4'-phosphate + CO2 (R03269, EC 4.1.1.36). Catalysed by phosphopantothenoylcysteine decarboxylase / phosphopantothenate---cysteine ligase: CJ228_004000.
4. Pantetheine 4'-phosphate => Dephospho-CoA. ATP + Pantetheine 4'-phosphate <=> Diphosphate + Dephospho-CoA (R03035, EC 2.7.7.3). Catalysed by pantetheine-phosphate adenylyltransferase: coaD (CJ228_002360).
5. Dephospho-CoA => CoA. ATP + Dephospho-CoA <=> ADP + CoA (R00130, EC 2.7.1.24). Catalysed by dephospho-CoA kinase: coaE (CJ228_003305).

Adenine ribonucleotide biosynthesis, IMP => ADP,ATP (module M00049, complete in this genome):
1. IMP => N6-(1,2-Dicarboxyethyl)-AMP. GTP + IMP + L-Aspartate <=> GDP + Orthophosphate + N6-(1,2-Dicarboxyethyl)-AMP (R01135, EC 6.3.4.4). Catalysed by adenylosuccinate synthase: CJ228_010475.
2. N6-(1,2-Dicarboxyethyl)-AMP => AMP. N6-(1,2-Dicarboxyethyl)-AMP <=> Fumarate + AMP (R01083, EC 4.3.2.2). Catalysed by adenylosuccinate lyase: purB (CJ228_007895).
3. AMP => ADP. ATP + AMP <=> 2 ADP (R00127, EC 2.7.4.3). Catalysed by adenylate kinase: CJ228_006085.
4. ADP => ATP. ATP + NDP <=> ADP + Nucleoside triphosphate (R00331, EC 2.7.4.6). Catalysed by nucleoside-diphosphate kinase: ndk.

C1-unit interconversion, prokaryotes (module M00140, complete in this genome):
1. Tetrahydrofolate => 5,10-Methylenetetrahydrofolate. 5,10-Methylenetetrahydrofolate + Glycine + H2O <=> Tetrahydrofolate + L-Serine (R00945, EC 2.1.2.1). Catalysed by glycine hydroxymethyltransferase: glyA (CJ228_000150).
2. 5,10-Methylenetetrahydrofolate <=> 5,10-Methenyltetrahydrofolate. 5,10-Methylenetetrahydrofolate + NADP+ <=> 5,10-Methenyltetrahydrofolate + NADPH (R01220, EC 1.5.1.5). Catalysed by methylenetetrahydrofolate dehydrogenase (NADP+) / methenyltetrahydrofolate cyclohydrolase: CJ228_000155.
3. 5,10-Methenyltetrahydrofolate <=> 10-Formyltetrahydrofolate. 5,10-Methenyltetrahydrofolate + H2O <=> 10-Formyltetrahydrofolate + H+ (R01655, EC 3.5.4.9). Catalysed by methylenetetrahydrofolate dehydrogenase (NADP+) / methenyltetrahydrofolate cyclohydrolase: CJ228_000155.
4. 10-Formyltetrahydrofolate => Tetrahydrofolate. Tetrahydrofolate + Formate + ATP <=> ADP + Orthophosphate + 10-Formyltetrahydrofolate (R00943, EC 6.3.4.3). Catalysed by formate--tetrahydrofolate ligase: CJ228_009340.

Lipoic acid biosynthesis, plants and bacteria, octanoyl-ACP => dihydrolipoyl-E2/H (module M00881, complete in this genome):
1. Octanoyl-[acp] => [Lipoyl-carrier protein E2]-N6-octanoyl-L-lysine. Octanoyl-[acp] + Lipoyl-carrier protein E2 <=> [Lipoyl-carrier protein E2]-N6-octanoyl-L-lysine + Acyl-carrier protein (R12427, EC 2.3.1.181). Catalysed by lipoyl(octanoyl) transferase: lipB (CJ228_004470).
2. [Lipoyl-carrier protein E2]-N6-octanoyl-L-lysine => Enzyme N6-(dihydrolipoyl)lysine. [Lipoyl-carrier protein E2]-N6-octanoyl-L-lysine + [Fe-S] cluster scaffold protein carrying a [4Fe-4S]2+ cluster + 2 S-Adenosyl-L-methionine + 2 Reduced [2Fe-2S] ferredoxin + 8 H+ <=> Enzyme N6-(dihydrolipoyl)lysine + [Fe-S] cluster scaffold protein + 2 Hydrogen sulfide + 4 Fe2+ + 2 L-Methionine + 2 5'-Deoxyadenosine + 2 Oxidized [2Fe-2S] ferredoxin (R12423, EC 2.8.1.8). Catalysed by lipoyl synthase: lipA (CJ228_004475).
3. From the substrate of step 1: Octanoyl-[acp] => [Glycine cleavage system H]-N6-octanoyl-L-lysine. Octanoyl-[acp] + Glycine cleavage system H <=> [Glycine cleavage system H]-N6-octanoyl-L-lysine + Acyl-carrier protein (R12428, EC 2.3.1.181). Catalysed by lipoyl(octanoyl) transferase: lipB.
4. [Glycine cleavage system H]-N6-octanoyl-L-lysine => Dihydrolipoylprotein. [Glycine cleavage system H]-N6-octanoyl-L-lysine + [Fe-S] cluster scaffold protein carrying a [4Fe-4S]2+ cluster + 2 S-Adenosyl-L-methionine + 2 Reduced [2Fe-2S] ferredoxin + 8 H+ <=> Dihydrolipoylprotein + [Fe-S] cluster scaffold protein + 2 Hydrogen sulfide + 4 Fe2+ + 2 L-Methionine + 2 5'-Deoxyadenosine + 2 Oxidized [2Fe-2S] ferredoxin (R12424, EC 2.8.1.8). Catalysed by lipoyl synthase: lipA.

Heme biosynthesis, plants and bacteria, glutamate => heme (module M00121, partly present):
1. L-Glutamate => L-Glutamyl-tRNA(Glu). tRNA(Glu) + L-Glutamate + ATP <=> L-Glutamyl-tRNA(Glu) + Diphosphate + AMP (R05578, EC 6.1.1.17). Catalysed by glutamyl-tRNA synthetase: gltX (CJ228_002250), gluQRS (CJ228_010745).
2. L-Glutamyl-tRNA(Glu) => (S)-4-Amino-5-oxopentanoate. L-Glutamyl-tRNA(Glu) + NADPH + H+ <=> (S)-4-Amino-5-oxopentanoate + tRNA(Glu) + NADP+ (R04109, EC 1.2.1.70). Catalysed by glutamyl-tRNA reductase: CJ228_005290.
3. (S)-4-Amino-5-oxopentanoate => 5-Aminolevulinate. 5-Aminolevulinate <=> (S)-4-Amino-5-oxopentanoate (R02272, EC 5.4.3.8). Catalysed by glutamate-1-semialdehyde 2,1-aminomutase: hemL (CJ228_005235).
4. 5-Aminolevulinate => Porphobilinogen. 2 5-Aminolevulinate <=> Porphobilinogen + 2 H2O (R00036, EC 4.2.1.24). Catalysed by porphobilinogen synthase: hemB (CJ228_005240).
5. Porphobilinogen => Hydroxymethylbilane. 4 Porphobilinogen + H2O <=> Hydroxymethylbilane + 4 Ammonia (R00084, EC 2.5.1.61). Catalysed by hydroxymethylbilane synthase: hemC (CJ228_005265).
6. Hydroxymethylbilane => Uroporphyrinogen III. Reaction R03165.
7. Uroporphyrinogen III => Coproporphyrinogen III. Uroporphyrinogen III <=> Coproporphyrinogen III + 4 CO2 (R03197, EC 4.1.1.37). Catalysed by uroporphyrinogen decarboxylase: hemE (CJ228_005285).
8. Coproporphyrinogen III => Protoporphyrinogen IX. Reaction R03220 or R06895.
9. Protoporphyrinogen IX => Protoporphyrin. Protoporphyrinogen IX + 3 Oxygen <=> Protoporphyrin + 3 Hydrogen peroxide (R03222, EC 1.3.3.4). Catalysed by protoporphyrinogen/coproporphyrinogen III oxidase: CJ228_005280. Alternatively: Protoporphyrinogen IX + 3 Quinone <=> Protoporphyrin + 3 Hydroquinone (R09489, EC 1.3.5.3). Catalysed by menaquinone-dependent protoporphyrinogen oxidase: CJ228_007110.
10. Protoporphyrin => Heme. Protoporphyrin + Fe2+ <=> Heme + 2 H+ (R00310, EC 4.98.1.1). Catalysed by protoporphyrin/coproporphyrin ferrochelatase: CJ228_005270.

Menaquinone biosynthesis, chorismate (+ polyprenyl-PP) => menaquinol (module M00116, partly present):
1. Chorismate <=> Isochorismate (R01717, EC 5.4.4.2). Catalysed by menaquinone-specific isochorismate synthase: CJ228_008280.
2. Isochorismate => 2-Succinyl-5-enolpyruvyl-6-hydroxy-3-cyclohexene-1-carboxylate. Isochorismate + 2-Oxoglutarate <=> 2-Succinyl-5-enolpyruvyl-6-hydroxy-3-cyclohexene-1-carboxylate + CO2 (R08165, EC 2.2.1.9). Catalysed by 2-succinyl-5-enolpyruvyl-6-hydroxy-3-cyclohexene-1-carboxylate synthase: menD (CJ228_006510).
3. 2-Succinyl-5-enolpyruvyl-6-hydroxy-3-cyclohexene-1-carboxylate => (1R,6R)-6-Hydroxy-2-succinylcyclohexa-2,4-diene-1-carboxylate. Reaction R08166.
4. (1R,6R)-6-Hydroxy-2-succinylcyclohexa-2,4-diene-1-carboxylate => 2-Succinylbenzoate. 2-Succinylbenzoate + H2O <=> (1R,6R)-6-Hydroxy-2-succinylcyclohexa-2,4-diene-1-carboxylate (R04031, EC 4.2.1.113). Catalysed by o-succinylbenzoate synthase: CJ228_006520.
5. 2-Succinylbenzoate => 2-Succinylbenzoyl-CoA. ATP + 2-Succinylbenzoate + CoA <=> AMP + Diphosphate + 2-Succinylbenzoyl-CoA (R04030, EC 6.2.1.26). Catalysed by o-succinylbenzoate---CoA ligase: CJ228_006615.
6. 2-Succinylbenzoyl-CoA => 1,4-Dihydroxy-2-naphthoyl-CoA. 2-Succinylbenzoyl-CoA <=> 1,4-Dihydroxy-2-naphthoyl-CoA + H2O (R07263, EC 4.1.3.36). Catalysed by naphthoate synthase: CJ228_006605.
7. 1,4-Dihydroxy-2-naphthoyl-CoA => 1,4-Dihydroxy-2-naphthoate. Reaction R07262.
8. 1,4-Dihydroxy-2-naphthoate + all-trans-Polyprenyl diphosphate => Demethylmenaquinol. all-trans-Polyprenyl diphosphate + 1,4-Dihydroxy-2-naphthoate <=> Demethylmenaquinol + Diphosphate + CO2 (R10757, EC 2.5.1.74). Catalysed by 1,4-dihydroxy-2-naphthoate polyprenyltransferase: CJ228_006625.
9. Demethylmenaquinol => Menaquinol. Demethylmenaquinol + S-Adenosyl-L-methionine <=> Menaquinol + S-Adenosyl-L-homocysteine (R09736, EC 2.1.1.163). Catalysed by demethylmenaquinone methyltransferase / 2-methoxy-6-polyprenyl-1,4-benzoquinol methylase: CJ228_008625.

Heme biosynthesis, bacteria, glutamyl-tRNA => coproporphyrin III => heme (module M00926, partly present):
1. L-Glutamyl-tRNA(Glu) => (S)-4-Amino-5-oxopentanoate. Reaction R04109 (CJ228_005290), as in step 2 of module M00121.
2. (S)-4-Amino-5-oxopentanoate => 5-Aminolevulinate. Reaction R02272 (hemL), as in step 3 of module M00121.
3. 5-Aminolevulinate => Porphobilinogen. Reaction R00036 (hemB), as in step 4 of module M00121.
4. Porphobilinogen => Hydroxymethylbilane. Reaction R00084 (hemC), as in step 5 of module M00121.
5. Hydroxymethylbilane => Uroporphyrinogen III. Reaction R03165.
6. Uroporphyrinogen III => Coproporphyrinogen III. Reaction R03197 (hemE), as in step 7 of module M00121.
7. Coproporphyrinogen III => Coproporphyrin III. Coproporphyrinogen III + 3 Oxygen <=> Coproporphyrin III + 3 Hydrogen peroxide (R04178, EC 1.3.3.15). Catalysed by protoporphyrinogen/coproporphyrinogen III oxidase: CJ228_005280.
8. Coproporphyrin III => Fe-coproporphyrin III. Fe-coproporphyrin III + 2 H+ <=> Coproporphyrin III + Fe2+ (R11329, EC 4.99.1.9). Catalysed by protoporphyrin/coproporphyrin ferrochelatase: CJ228_005270.
9. Fe-coproporphyrin III => Heme. Reaction R11522.

De novo pyrimidine biosynthesis, glutamine (+ PRPP) => UMP (module M00051, partly present):
1. L-Glutamine => Carbamoyl phosphate. 2 ATP + L-Glutamine + HCO3- + H2O <=> 2 ADP + Orthophosphate + L-Glutamate + Carbamoyl phosphate (R00575, EC 6.3.5.5). Catalysed by carbamoyl-phosphate synthase large subunit: carB (CJ228_004025); carbamoyl-phosphate synthase small subunit: carA (CJ228_004030).
2. Carbamoyl phosphate => N-Carbamoyl-L-aspartate. Carbamoyl phosphate + L-Aspartate <=> Orthophosphate + N-Carbamoyl-L-aspartate (R01397, EC 2.1.3.2). Catalysed by aspartate carbamoyltransferase catalytic subunit: CJ228_004045.
3. N-Carbamoyl-L-aspartate => (S)-Dihydroorotate. (S)-Dihydroorotate + H2O <=> N-Carbamoyl-L-aspartate (R01993, EC 3.5.2.3). Catalysed by dihydroorotase: CJ228_004040.
4. (S)-Dihydroorotate => Orotate. (S)-Dihydroorotate + Quinone <=> Orotate + Hydroquinone (R01868, EC 1.3.5.2). Catalysed by dihydroorotate dehydrogenase: CJ228_003860.
5. Orotate + 5-Phospho-alpha-D-ribose 1-diphosphate => Orotidine 5'-phosphate. Orotidine 5'-phosphate + Diphosphate <=> Orotate + 5-Phospho-alpha-D-ribose 1-diphosphate (R01870, EC 2.4.2.10). Catalysed by orotate phosphoribosyltransferase: pyrE (CJ228_010350).
6. Orotidine 5'-phosphate => UMP. Orotidine 5'-phosphate <=> UMP + CO2 (R00965, EC 4.1.1.23). Catalysed by orotidine-5'-phosphate decarboxylase: pyrF (CJ228_004020).

Thiamine biosynthesis, prokaryotes, AIR (+ DXP/glycine) => TMP/TPP (module M00895, partly present):
1. Sulfur-carrier protein => Adenylyl-[sulfur-carrier protein]. Reaction R07459.
2. Adenylyl-[sulfur-carrier protein] => Thiocarboxy-[sulfur-carrier protein]. Reaction R07461.
3. New starting compound: Glycine => Iminoglycine. Glycine + Oxygen <=> Iminoglycine + Hydrogen peroxide (R07463, EC 1.4.3.19). Catalysed by glycine oxidase: CJ228_001915.
4. 1-Deoxy-D-xylulose 5-phosphate + Iminoglycine + Thiocarboxy-[sulfur-carrier protein] => 2-[(2R,5Z)-2-Carboxy-4-methylthiazol-5(2H)-ylidene]ethyl phosphate. 1-Deoxy-D-xylulose 5-phosphate + Iminoglycine + Thiocarboxy-[sulfur-carrier protein] <=> 2-[(2R,5Z)-2-Carboxy-4-methylthiazol-5(2H)-ylidene]ethyl phosphate + Sulfur-carrier protein + 2 H2O (R10247, EC 2.8.1.10). Catalysed by thiazole synthase: CJ228_001925.
5. 2-[(2R,5Z)-2-Carboxy-4-methylthiazol-5(2H)-ylidene]ethyl phosphate => 2-(2-Carboxy-4-methylthiazol-5-yl)ethyl phosphate. Reaction R09977.
6. New starting compound: Aminoimidazole ribotide => 4-Amino-2-methyl-5-(phosphooxymethyl)pyrimidine. Aminoimidazole ribotide + S-Adenosyl-L-methionine <=> 4-Amino-2-methyl-5-(phosphooxymethyl)pyrimidine + 5'-Deoxyadenosine + L-Methionine + Formate + CO (R03472, EC 4.1.99.17). Catalysed by phosphomethylpyrimidine synthase: thiC (CJ228_001895).
7. 4-Amino-2-methyl-5-(phosphooxymethyl)pyrimidine => 4-Amino-5-hydroxymethyl-2-methylpyrimidine diphosphate. ATP + 4-Amino-2-methyl-5-(phosphooxymethyl)pyrimidine <=> ADP + 4-Amino-5-hydroxymethyl-2-methylpyrimidine diphosphate (R04509, EC 2.7.4.7). Catalysed by hydroxymethylpyrimidine/phosphomethylpyrimidine kinase: thiD (CJ228_001900).
8. 4-Amino-5-hydroxymethyl-2-methylpyrimidine diphosphate + 2-(2-Carboxy-4-methylthiazol-5-yl)ethyl phosphate => Thiamin monophosphate. 4-Amino-5-hydroxymethyl-2-methylpyrimidine diphosphate + 2-(2-Carboxy-4-methylthiazol-5-yl)ethyl phosphate <=> Thiamin monophosphate + Diphosphate + CO2 (R10712, EC 2.5.1.3). Catalysed by thiamine-phosphate pyrophosphorylase: thiE (CJ228_001910).
9. Thiamin monophosphate => Thiamin diphosphate. ATP + Thiamin monophosphate <=> ADP + Thiamin diphosphate (R00617, EC 2.7.4.16). Catalysed by thiamine-monophosphate kinase: CJ228_002290.

NAD biosynthesis, aspartate => quinolinate => NAD (module M00115, partly present):
1. L-Aspartate => Iminoaspartate. Reaction R00481 or R07410 or R07407.
2. Iminoaspartate => Quinolinate. Quinolinate + 2 H2O + Orthophosphate <=> Iminoaspartate + Glycerone phosphate (R04292, EC 2.5.1.72). Catalysed by quinolinate synthase: nadA (CJ228_005535).
3. Quinolinate => Nicotinate D-ribonucleotide. Nicotinate D-ribonucleotide + Diphosphate + CO2 <=> Quinolinate + 5-Phospho-alpha-D-ribose 1-diphosphate (R03348, EC 2.4.2.19). Catalysed by nicotinate-nucleotide pyrophosphorylase (carboxylating): nadC (CJ228_005540).
4. Nicotinate D-ribonucleotide => Deamino-NAD+. ATP + Nicotinate D-ribonucleotide <=> Diphosphate + Deamino-NAD+ (R03005, EC 2.7.7.18). Catalysed by nicotinate-nucleotide adenylyltransferase: nadD (CJ228_002875).
5. Deamino-NAD+ => NAD+. ATP + Deamino-NAD+ + Ammonia <=> AMP + Diphosphate + NAD+ (R00189, EC 6.3.1.5). Catalysed by NAD+ synthase: nadE (CJ228_010340).

Pantothenate biosynthesis, valine/L-aspartate => pantothenate (module M00119, partly present):
1. L-Valine <=> 3-Methyl-2-oxobutanoic acid. L-Valine + 2-Oxoglutarate <=> 3-Methyl-2-oxobutanoic acid + L-Glutamate (R01214, EC 2.6.1.42). Catalysed by branched-chain amino acid aminotransferase: CJ228_002235.
2. 3-Methyl-2-oxobutanoic acid => 2-Dehydropantoate. 5,10-Methylenetetrahydrofolate + 3-Methyl-2-oxobutanoic acid + H2O <=> Tetrahydrofolate + 2-Dehydropantoate (R01226, EC 2.1.2.11). Catalysed by 3-methyl-2-oxobutanoate hydroxymethyltransferase: panB (CJ228_004510).
3. 2-Dehydropantoate => (R)-Pantoate. Reaction R02472.
4. New starting compound: L-Aspartate => beta-Alanine. L-Aspartate <=> beta-Alanine + CO2 (R00489, EC 4.1.1.11). Catalysed by aspartate 1-decarboxylase: CJ228_007845.
5. (R)-Pantoate + beta-Alanine => Pantothenate. ATP + (R)-Pantoate + beta-Alanine <=> AMP + Diphosphate + Pantothenate (R02473, EC 6.3.2.1). Catalysed by pantoate--beta-alanine ligase: panC (CJ228_010025).

Biotin biosynthesis, pimeloyl-ACP/CoA => biotin (module M00123, partly present):
1. Pimeloyl-[acyl-carrier protein] => 8-Amino-7-oxononanoate. Reaction R10124.
2. New starting compound: Pimeloyl-CoA => 8-Amino-7-oxononanoate. Reaction R03210.
3. 8-Amino-7-oxononanoate => 7,8-Diaminononanoate. S-Adenosyl-L-methionine + 8-Amino-7-oxononanoate <=> S-Adenosyl-4-methylthio-2-oxobutanoate + 7,8-Diaminononanoate (R03231, EC 2.6.1.62). Catalysed by adenosylmethionine---8-amino-7-oxononanoate aminotransferase: bioA (CJ228_010445).
4. 7,8-Diaminononanoate => Dethiobiotin. ATP + 7,8-Diaminononanoate + CO2 <=> ADP + Orthophosphate + Dethiobiotin (R03182, EC 6.3.3.3). Catalysed by dethiobiotin synthetase: CJ228_010455.
5. Dethiobiotin => Biotin. Dethiobiotin + Sulfur donor + 2 S-Adenosyl-L-methionine + 2 e- + 2 H+ <=> Biotin + 2 L-Methionine + 2 5'-Deoxyadenosine (R01078, EC 2.8.1.6). Catalysed by biotin synthase: bioB (CJ228_010440).

Further reactions:
- Malonyl-[acp] methyl ester => 3-Ketoglutaryl-[acp] methyl ester. Malonyl-[acp] methyl ester + Malonyl-[acyl-carrier protein] <=> 3-Ketoglutaryl-[acp] methyl ester + CO2 + Acyl-carrier protein (R10115, EC 2.3.1.179). Catalysed by 3-oxoacyl-[acyl-carrier-protein] synthase II: CJ228_002530.
- 3-Ketoglutaryl-[acp] methyl ester => 3-Hydroxyglutaryl-[acp] methyl ester. 3-Ketoglutaryl-[acp] methyl ester + NADPH + H+ <=> 3-Hydroxyglutaryl-[acp] methyl ester + NADP+ (R10116, EC 1.1.1.100). Catalysed by 3-oxoacyl-[acyl-carrier protein] reductase: CJ228_003520, CJ228_003590, fabG (CJ228_009155).
- Glutaryl-[acp] methyl ester => 3-Ketopimeloyl-[acp] methyl ester. Glutaryl-[acp] methyl ester + Malonyl-[acyl-carrier protein] <=> 3-Ketopimeloyl-[acp] methyl ester + CO2 + Acyl-carrier protein (R10119, EC 2.3.1.179). Catalysed by 3-oxoacyl-[acyl-carrier-protein] synthase II: CJ228_002530.
- 3-Ketopimeloyl-[acp] methyl ester => 3-Hydroxypimeloyl-[acp] methyl ester. 3-Ketopimeloyl-[acp] methyl ester + NADPH + H+ <=> 3-Hydroxypimeloyl-[acp] methyl ester + NADP+ (R10120, EC 1.1.1.100). Catalysed by 3-oxoacyl-[acyl-carrier protein] reductase: CJ228_003520, CJ228_003590, fabG.
- GTP => 2,5-Diamino-6-(5-phospho-D-ribosylamino)pyrimidin-4(3H)-one. GTP + 4 H2O <=> Formate + 2,5-Diamino-6-(5-phospho-D-ribosylamino)pyrimidin-4(3H)-one + 2 Orthophosphate (R00425, EC 3.5.4.25). Catalysed by 3,4-dihydroxy 2-butanone 4-phosphate synthase / GTP cyclohydrolase II: ribB (CJ228_003160).
- 2,5-Diamino-6-(5-phospho-D-ribosylamino)pyrimidin-4(3H)-one => 5-Amino-6-(5'-phosphoribosylamino)uracil. 2,5-Diamino-6-(5-phospho-D-ribosylamino)pyrimidin-4(3H)-one + H2O <=> 5-Amino-6-(5'-phosphoribosylamino)uracil + Ammonia (R03459, EC 3.5.4.26). Catalysed by diaminohydroxyphosphoribosylaminopyrimidine deaminase / 5-amino-6-(5-phosphoribosylamino)uracil reductase: ribD (CJ228_003150).
- 5-Amino-6-(5'-phosphoribosylamino)uracil => 5-Amino-6-(5'-phospho-D-ribitylamino)uracil. 5-Amino-6-(5'-phospho-D-ribitylamino)uracil + NADP+ <=> 5-Amino-6-(5'-phosphoribosylamino)uracil + NADPH + H+ (R03458, EC 1.1.1.193). Catalysed by diaminohydroxyphosphoribosylaminopyrimidine deaminase / 5-amino-6-(5-phosphoribosylamino)uracil reductase: ribD.
- D-Ribulose 5-phosphate => L-3,4-Dihydroxybutan-2-one 4-phosphate. D-Ribulose 5-phosphate <=> L-3,4-Dihydroxybutan-2-one 4-phosphate + Formate (R07281, EC 4.1.99.12). Catalysed by 3,4-dihydroxy 2-butanone 4-phosphate synthase / GTP cyclohydrolase II: ribB.
- 6,7-Dimethyl-8-(D-ribityl)lumazine => Riboflavin. 2 6,7-Dimethyl-8-(D-ribityl)lumazine <=> Riboflavin + 5-Amino-6-(1-D-ribitylamino)uracil (R00066, EC 2.5.1.9). Catalysed by riboflavin synthase: CJ228_003155.
- Riboflavin => FMN. ATP + Riboflavin <=> ADP + FMN (R00549, EC 2.7.1.26). Catalysed by riboflavin kinase / FMN adenylyltransferase: CJ228_001305.
- FMN => FAD. ATP + FMN <=> Diphosphate + FAD (R00161, EC 2.7.7.2). Catalysed by riboflavin kinase / FMN adenylyltransferase: CJ228_001305.
- 2-Methoxy-6-all-trans-polyprenyl-1,4-benzoquinol => 5-Methoxy-2-methyl-3-(all-trans-polyprenyl)benzene-1,4-diol. S-Adenosyl-L-methionine + 2-Methoxy-6-all-trans-polyprenyl-1,4-benzoquinol <=> S-Adenosyl-L-homocysteine + 5-Methoxy-2-methyl-3-(all-trans-polyprenyl)benzene-1,4-diol (R09737, EC 2.1.1.201). Catalysed by demethylmenaquinone methyltransferase / 2-methoxy-6-polyprenyl-1,4-benzoquinol methylase: CJ228_008625.
- N1-(5-Phospho-alpha-D-ribosyl)-5,6-dimethylbenzimidazole => alpha-Ribazole. N1-(5-Phospho-alpha-D-ribosyl)-5,6-dimethylbenzimidazole + H2O <=> alpha-Ribazole + Orthophosphate (R04594, EC 3.1.3.73). Catalysed by ribonuclease H / adenosylcobalamin/alpha-ribazole phosphatase: CJ228_002630.
- D-Fructose 6-phosphate => D-Mannose 6-phosphate. D-Mannose 6-phosphate <=> D-Fructose 6-phosphate (R00772, EC 5.3.1.8). Catalysed by mannose-6-phosphate isomerase: manA (CJ228_000420).
- D-Glucose 1-phosphate => UDP-glucose. UTP + D-Glucose 1-phosphate <=> Diphosphate + UDP-glucose (R00289, EC 2.7.7.9). Catalysed by UTP--glucose-1-phosphate uridylyltransferase: galU (CJ228_002365).
- UDP-glucose => UDP-glucuronate. UDP-glucose + H2O + 2 NAD+ <=> UDP-glucuronate + 2 NADH + 2 H+ (R00286, EC 1.1.1.22). Catalysed by UDPglucose 6-dehydrogenase: CJ228_005970.
- 2-Oxo-3-hydroxy-4-phosphobutanoate <=> O-Phospho-4-hydroxy-L-threonine. O-Phospho-4-hydroxy-L-threonine + 2-Oxoglutarate <=> 2-Oxo-3-hydroxy-4-phosphobutanoate + L-Glutamate (R05085, EC 2.6.1.52). Catalysed by phosphoserine aminotransferase: serC (CJ228_011770).
- 8-Amino-7-(carboxyamino)nonanoate => Dethiobiotin. 8-Amino-7-(carboxyamino)nonanoate + ATP <=> Dethiobiotin + ADP + Orthophosphate (R12934, EC 6.3.3.3). Catalysed by dethiobiotin synthetase: CJ228_010455.
- D-Ribose 5-phosphate + D-Glyceraldehyde 3-phosphate + L-Glutamine => Pyridoxal phosphate. D-Ribose 5-phosphate + D-Glyceraldehyde 3-phosphate + L-Glutamine <=> Pyridoxal phosphate + L-Glutamate + 3 H2O + Orthophosphate (R10089, EC 4.3.3.6). Catalysed by pyridoxal 5'-phosphate synthase pdxS subunit: pdxS (CJ228_007570).
- Chorismate => 4-Amino-4-deoxychorismate. Chorismate + L-Glutamine <=> 4-Amino-4-deoxychorismate + L-Glutamate (R01716, EC 2.6.1.85). Catalysed by para-aminobenzoate synthetase component II: CJ228_009550.
- 4-Amino-4-deoxychorismate => 4-Aminobenzoate. 4-Amino-4-deoxychorismate <=> 4-Aminobenzoate + Pyruvate (R05553, EC 4.1.3.38). Catalysed by 4-amino-4-deoxychorismate lyase: CJ228_007050.
- Heme => Heme O. Heme + H2O + trans,trans-Farnesyl diphosphate <=> Heme O + Diphosphate (R07411, EC 2.5.1.141). Catalysed by heme o synthase: CJ228_003450.
- Heme O => Heme A. Heme O + H2O + 2 Acceptor <=> Heme A + 2 Reduced acceptor (R07412, EC 1.17.99.9). Catalysed by heme a synthase: CJ228_003455.
- GTP => 7,8-Dihydroneopterin 3'-triphosphate. GTP + H2O <=> 7,8-Dihydroneopterin 3'-triphosphate + Formate (R00424, EC 3.5.4.16). Catalysed by GTP cyclohydrolase IA: folE.
- 4-Methyl-5-(2-phosphooxyethyl)thiazole + 4-Amino-5-hydroxymethyl-2-methylpyrimidine diphosphate => Thiamin monophosphate. 4-Amino-5-hydroxymethyl-2-methylpyrimidine diphosphate + 4-Methyl-5-(2-phosphooxyethyl)thiazole <=> Diphosphate + Thiamin monophosphate (R03223, EC 2.5.1.3). Catalysed by thiamine-phosphate pyrophosphorylase: thiE.
- NAD+ => NADP+. ATP + NAD+ <=> ADP + NADP+ (R00104, EC 2.7.1.23). Catalysed by NAD+ kinase: CJ228_004825.
- Dihydrofolate <=> Folate. Dihydrofolate + NAD+ <=> Folate + NADH + H+ (R02235, EC 1.5.1.3). Catalysed by dihydrofolate reductase: CJ228_006355.
- Folate => Tetrahydrofolate. Tetrahydrofolate + 2 NAD+ <=> Folate + 2 NADH + 2 H+ (R00937, EC 1.5.1.3). Catalysed by dihydrofolate reductase: CJ228_006355.
- Tetrahydrofolate <=> THF-L-glutamate. ATP + Tetrahydrofolate + L-Glutamate <=> ADP + Orthophosphate + THF-L-glutamate (R00942, EC 6.3.2.17). Catalysed by dihydrofolate synthase / folylpolyglutamate synthase: CJ228_002820.
- Folate => Tetrahydrofolate. Tetrahydrofolate + 2 NADP+ <=> Folate + 2 NADPH + 2 H+ (R00940, EC 1.5.1.3). Catalysed by dihydrofolate reductase: CJ228_006355.
- Dihydrofolate <=> Folate. Dihydrofolate + NADP+ <=> Folate + NADPH + H+ (R02236, EC 1.5.1.3). Catalysed by dihydrofolate reductase: CJ228_006355.
- 4-Amino-5-hydroxymethyl-2-methylpyrimidine => 4-Amino-2-methyl-5-(phosphooxymethyl)pyrimidine. ATP + 4-Amino-5-hydroxymethyl-2-methylpyrimidine <=> ADP + 4-Amino-2-methyl-5-(phosphooxymethyl)pyrimidine (R03471, EC 2.7.1.49). Catalysed by hydroxymethylpyrimidine/phosphomethylpyrimidine kinase: thiD.
- Enzyme N6-(dihydrolipoyl)lysine <=> Enzyme N6-(lipoyl)lysine. Enzyme N6-(dihydrolipoyl)lysine + NAD+ <=> Enzyme N6-(lipoyl)lysine + NADH + H+ (R07618, EC 1.8.1.4). Catalysed by dihydrolipoyl dehydrogenase: lpdA (CJ228_004450).
- Pyridoxal <=> Pyridoxal phosphate. ATP + Pyridoxal <=> ADP + Pyridoxal phosphate (R00174, EC 2.7.1.35). Catalysed by pyridoxine kinase: thiD (CJ228_010910).
- L-Methionine => S-Adenosyl-L-methionine. Orthophosphate + Diphosphate + S-Adenosyl-L-methionine <=> ATP + L-Methionine + H2O (R00177, EC 2.5.1.6). Catalysed by S-adenosylmethionine synthetase: metK (CJ228_003995).
- Nicotinamide => Nicotinate. Nicotinamide + H2O <=> Nicotinate + Ammonia (R01268, EC 3.5.1.19). Catalysed by nicotinamidase/pyrazinamidase: CJ228_002090.
- Nicotinate => Nicotinate D-ribonucleotide. Nicotinate D-ribonucleotide + Diphosphate + ADP + Orthophosphate <=> Nicotinate + 5-Phospho-alpha-D-ribose 1-diphosphate + ATP + H2O + H+ (R01724, EC 6.3.4.21). Catalysed by nicotinate phosphoribosyltransferase: CJ228_002095.
- Pyridoxine <=> Pyridoxine phosphate. ATP + Pyridoxine <=> ADP + Pyridoxine phosphate (R01909, EC 2.7.1.35). Catalysed by pyridoxine kinase: thiD.
- L-Cysteine => [Enzyme]-S-sulfanylcysteine. [Enzyme]-cysteine + L-Cysteine <=> [Enzyme]-S-sulfanylcysteine + L-Alanine (R07460, EC 2.8.1.7). Catalysed by cysteine desulfurase: CJ228_005120, CJ228_005545.
- Octanoic acid => [Lipoyl-carrier protein E2]-N6-octanoyl-L-lysine. ATP + Octanoic acid + Lipoyl-carrier protein E2 <=> [Lipoyl-carrier protein E2]-N6-octanoyl-L-lysine + AMP + Diphosphate (R12429, EC 6.3.1.20). Catalysed by lipoate---protein ligase: CJ228_003555.
- 7,8-Dihydrobiopterin => Tetrahydrobiopterin. Tetrahydrobiopterin + NADP+ <=> 7,8-Dihydrobiopterin + NADPH + H+ (R11765, EC 1.5.1.3). Catalysed by dihydrofolate reductase: CJ228_006355.
- THF-polyglutamate <=> THF-polyglutamate. ATP + THF-polyglutamate(n) + L-Glutamate <=> ADP + Orthophosphate + THF-polyglutamate(n+1) (R04241, EC 6.3.2.17). Catalysed by dihydrofolate synthase / folylpolyglutamate synthase: CJ228_002820.

Modules complete in this genome:
- Tetrahydrofolate biosynthesis, GTP => THF (M00126)
- Adenine ribonucleotide biosynthesis, IMP => ADP,ATP (M00049)
- Pyrimidine ribonucleotide biosynthesis, UMP => UDP/UTP,CDP/CTP (M00052)
- C1-unit interconversion, prokaryotes (M00140)
- Coenzyme A biosynthesis, pantothenate => CoA (M00120)
- Lipoic acid biosynthesis, plants and bacteria, octanoyl-ACP => dihydrolipoyl-E2/H (M00881)
